Propanoate metabolism in Pseudomonas aeruginosa 39016
Subsystem of AGORA2 Pseudomonas aeruginosa 39016, a genome-scale metabolic model of Pseudomonas aeruginosa 39016, version 2.01. It holds 17 reactions and 44 genes.
Reactions are grouped by the subsystem they have in other AGORA2 strains.

reaction | equation | compartment | EC | gene rule | PMID
2HBO: 2-Hydroxybutyrate:NAD+ Oxidoreductase | 2-Hydroxybutyrate + NAD+ <-> 2-Oxobutanoate + H+ + NADH | cytoplasm | 1.1.1.27 | PA39016_RS13310 or PA39016_RS27620 | -
AACOAT: Acetoacetyl Coenzyme A:Acetate Coa-Transferase | Acetoacetate + ATP + CoA -> Acetoacetyl-CoA + AMP + Diphosphate | cytoplasm | 6.2.1.16 | PA39016_RS14245 or PA39016_RS11130 or WP_003088561.1 or ((PA39016_RS22325 or WP_003091643.1 or WP_003091644.1 or PA39016_RS13415 or PA39016_RS17045 or PA39016_RS14245 or PA39016_RS08745 or PA39016_RS13535 or WP_003093047.1 or PA39016_RS19290 or PA39016_RS19295 or PA39016_RS13420) and unknown gene) | -
MMCOAH: (S)-Methylmalonyl-CoA hydrolase | H2O + (S)-methylmalonyl-CoA(5-) <-> Methylmalonate + CoA + H+ | cytoplasm | - | PA39016_RS21695 or PA39016_RS31655 or PA39016_RS15610 | -
MMSAD4i: 3-Oxopropanoate:NADP+ oxidoreductase (decarboxylating, CoA-acetylating) irreversible | CoA + 3-oxopropanoate + NADP+ -> Acetyl-CoA + CO2 + NADPH | cytoplasm | - | PA39016_RS01335 | -
MALCOAPYRCT: Malonyl CoA pyruvate carboxytransferase | Malonyl-CoA + Pyruvate <-> Acetyl-CoA + Oxaloacetate | cytoplasm | - | PA39016_RS02065 or WP_003084569.1 | -
MCITS: 2-Methylcitrate Synthase | H2O + Oxaloacetate + Propanoyl-CoA -> 2-methylcitrate(3-) + CoA + H+ | cytoplasm | 2.3.3.5 | PA39016_RS03980 | -
MCITD: 2-methylcitrate dehydratase | 2-methylcitrate(3-) -> (Z)-but-2-ene-1,2,3-tricarboxylate + H2O | cytoplasm | 4.2.1.79 | PA39016_RS03965 or WP_003085622.1 or PA39016_RS03975 | -
MICITD: 2-methylisocitrate dehydratase | (Z)-but-2-ene-1,2,3-tricarboxylate + H2O -> (2S,3R)-3-hydroxybutane-1,2,3-tricarboxylate | cytoplasm | 4.2.1.99 | - | -
MCITL2: methylisocitrate lyase | (2S,3R)-3-hydroxybutane-1,2,3-tricarboxylate <-> Pyruvate + Succinate | cytoplasm | 4.1.3.30 | WP_003085630.1 or PA39016_RS03985 | -
PYRCT: S 2 Methyl 3 oxopropanoyl CoA pyruvate carboxyltransferase | (S)-methylmalonyl-CoA(5-) + Pyruvate <-> Oxaloacetate + Propanoyl-CoA | cytoplasm | - | WP_003084569.1 or PA39016_RS02065 | -
PPCOAOc: Propanoyl-CoA:FAD 2,3-oxidoreductase | FAD + Propanoyl-CoA <-> FADH2 + acryloyl-CoA(4-) | cytoplasm | - | PA39016_RS12640 | -
PTA2: Phosphate acetyltransferase | phosphate + Propanoyl-CoA -> CoA + Propanoyl phosphate | cytoplasm | 2.3.1.8 | PA39016_RS04445 or WP_003085813.1 | -
PPAKr: Propionate kinase | ADP + Propanoyl phosphate <-> ATP + Propionate | cytoplasm | 2.7.2.1 | PA39016_RS04450 or WP_003085814.1 or WP_003090282.1 or PA39016_RS14885 | -
ACCOAL: Acetate Coenzyme A Ligase (ADP-Forming) | ATP + CoA + Propionate -> ADP + phosphate + Propanoyl-CoA | cytoplasm | 6.2.1.13 | (PA39016_RS04710 or WP_003095161.1 or PA39016_RS27420 or WP_003110260.1) and PA39016_RS20585 | -
ACS2: Acetyl Coenzyme A Synthase (Propionate) | ATP + CoA + Propionate -> AMP + Propanoyl-CoA + Diphosphate | cytoplasm | 6.2.1.17 | PA39016_RS20585 | -
MMSAD5: 3-Oxopropanoate:NADP+ oxidoreductase (decarboxylating, CoA-acetylating) | CoA + 3-oxopropanoate + NADP+ <-> H+ + Malonyl-CoA + NADPH | cytoplasm | - | WP_003091393.1 or WP_003111187.1 or PA39016_RS18245 or PA39016_RS19340 or PA39016_RS01335 | -
MMTSAD: malonate-semialdehyde dehydrogenase (acetylating) | 2-methyl-3-oxopropanoate + CoA + NAD+ -> H+ + (R)-methylmalonyl-CoA(5-) + NADH | cytoplasm | - | PA39016_RS01335 | -